# Biosynthesis of secondary metabolites - Limnospira fusiformis (part 1 of 3)
KEGG pathway lfs01110
Organism: Limnospira fusiformis (Prokaryotes > Bacteria > Cyanobacteriota > Limnospira)
Projected from a reference pathway through KEGG orthologs, so not all of it need apply to this organism.
Class: Pathway map

Tocopherol/tocotorienol biosynthesis, homogentisate + phytyl/geranylgeranyl-PP => tocopherol/tocotorienol (module M00112, complete in this genome)
(1) Phytyl diphosphate + Homogentisate <=> 2-Methyl-6-phytylquinol. Phytyl diphosphate + Homogentisate <=> 2-Methyl-6-phytylquinol + Diphosphate + CO2 (R07500, EC 2.5.1.115). Catalysed by homogentisate phytyltransferase / homogentisate geranylgeranyltransferase: HFV01_23285.
(2) 2-Methyl-6-phytylquinol <=> 2,3-Dimethyl-5-phytylquinol. 2-Methyl-6-phytylquinol + S-Adenosyl-L-methionine <=> 2,3-Dimethyl-5-phytylquinol + S-Adenosyl-L-homocysteine (R07501, EC 2.1.1.295). Catalysed by MPBQ/MSBQ methyltransferase: HFV01_00315.
(3) 2,3-Dimethyl-5-phytylquinol <=> gamma-Tocopherol (R07502, EC 5.5.1.24). Catalysed by tocopherol cyclase: HFV01_20990.
(4) gamma-Tocopherol <=> alpha-Tocopherol. S-Adenosyl-L-methionine + gamma-Tocopherol <=> S-Adenosyl-L-homocysteine + alpha-Tocopherol (R07236, EC 2.1.1.95). Catalysed by tocopherol O-methyltransferase: HFV01_13475.
(5) From the product of step 1: 2-Methyl-6-phytylquinol <=> delta-Tocopherol (R07503, EC 5.5.1.24). Catalysed by tocopherol cyclase: HFV01_20990.
(6) delta-Tocopherol <=> beta-Tocopherol. delta-Tocopherol + S-Adenosyl-L-methionine <=> beta-Tocopherol + S-Adenosyl-L-homocysteine (R07504, EC 2.1.1.95). Catalysed by tocopherol O-methyltransferase: HFV01_13475.
(7) From the substrate of step 1: Geranylgeranyl diphosphate + Homogentisate <=> 6-Geranylgeranyl-2-methylbenzene-1,4-diol. Geranylgeranyl diphosphate + Homogentisate <=> Diphosphate + 6-Geranylgeranyl-2-methylbenzene-1,4-diol + CO2 (R10708, EC 2.5.1.116). Catalysed by homogentisate phytyltransferase / homogentisate geranylgeranyltransferase: HFV01_23285.
(8) 6-Geranylgeranyl-2-methylbenzene-1,4-diol <=> 6-Geranylgeranyl-2,3-dimethylbenzene-1,4-diol. S-Adenosyl-L-methionine + 6-Geranylgeranyl-2-methylbenzene-1,4-diol <=> S-Adenosyl-L-homocysteine + 6-Geranylgeranyl-2,3-dimethylbenzene-1,4-diol (R10710, EC 2.1.1.295). Catalysed by MPBQ/MSBQ methyltransferase: HFV01_00315.
(9) 6-Geranylgeranyl-2,3-dimethylbenzene-1,4-diol <=> gamma-Tocotrienol. gamma-Tocotrienol <=> 6-Geranylgeranyl-2,3-dimethylbenzene-1,4-diol (R10624, EC 5.5.1.24). Catalysed by tocopherol cyclase: HFV01_20990.
(10) gamma-Tocotrienol <=> alpha-Tocotrienol. S-Adenosyl-L-methionine + gamma-Tocotrienol <=> S-Adenosyl-L-homocysteine + alpha-Tocotrienol (R10491, EC 2.1.1.95). Catalysed by tocopherol O-methyltransferase: HFV01_13475.
(11) From the product of step 7: 6-Geranylgeranyl-2-methylbenzene-1,4-diol <=> delta-Tocotrienol. delta-Tocotrienol <=> 6-Geranylgeranyl-2-methylbenzene-1,4-diol (R10623, EC 5.5.1.24). Catalysed by tocopherol cyclase: HFV01_20990.
(12) delta-Tocotrienol <=> beta-Tocotrienol. S-Adenosyl-L-methionine + delta-Tocotrienol <=> S-Adenosyl-L-homocysteine + beta-Tocotrienol (R10492, EC 2.1.1.95). Catalysed by tocopherol O-methyltransferase: HFV01_13475.

Lycopene biosynthesis, geranylgeranyl-PP => lycopene (module M00097, complete in this genome)
(1) Geranylgeranyl diphosphate <=> Prephytoene diphosphate. 2 Geranylgeranyl diphosphate <=> Diphosphate + Prephytoene diphosphate (R02065, EC 2.5.1.32). Catalysed by 15-cis-phytoene synthase: HFV01_12445.
(2) Prephytoene diphosphate <=> 15-cis-Phytoene. Prephytoene diphosphate <=> Diphosphate + 15-cis-Phytoene (R04218, EC 2.5.1.32). Catalysed by 15-cis-phytoene synthase: HFV01_12445.
(3) 15-cis-Phytoene <=> 15,9'-dicis-Phytofluene. 15-cis-Phytoene + Plastoquinone <=> 15,9'-dicis-Phytofluene + Plastoquinol (R09653, EC 1.3.5.5). Catalysed by 15-cis-phytoene desaturase: pds (HFV01_12450).
(4) 15,9'-dicis-Phytofluene <=> 9,15,9'-tricis-zeta-Carotene. 15,9'-dicis-Phytofluene + Plastoquinone <=> 9,15,9'-tricis-zeta-Carotene + Plastoquinol (R09654, EC 1.3.5.5). Catalysed by 15-cis-phytoene desaturase: pds.
(5) 9,15,9'-tricis-zeta-Carotene <=> 9,9'-dicis-zeta-Carotene (R09655, EC 5.2.1.12). Catalysed by zeta-carotene isomerase: HFV01_22730.
(6) 9,9'-dicis-zeta-Carotene <=> 7,9,9'-tricis-Neurosporene. 9,9'-dicis-zeta-Carotene + Quinone <=> 7,9,9'-tricis-Neurosporene + Hydroquinone (R09656, EC 1.3.5.6). Catalysed by zeta-carotene desaturase: zds (HFV01_07070).
(7) 7,9,9'-tricis-Neurosporene <=> 7,9,7',9'-tetracis-Lycopene. 7,9,9'-tricis-Neurosporene + Quinone <=> 7,9,7',9'-tetracis-Lycopene + Hydroquinone (R09658, EC 1.3.5.6). Catalysed by zeta-carotene desaturase: zds.
(8) 7,9,7',9'-tetracis-Lycopene <=> Lycopene (R07512, EC 5.2.1.13). Catalysed by prolycopene isomerase: crtH (HFV01_18745).
(9) From the product of step 2: 15-cis-Phytoene <=> all-trans-Phytofluene. 15-cis-Phytoene + Acceptor <=> all-trans-Phytofluene + Reduced acceptor (R09692, EC 1.3.99.28, 1.3.99.29, 1.3.99.31). Catalysed by phytoene desaturase: HFV01_05360.
(10) all-trans-Phytofluene <=> all-trans-zeta-Carotene. all-trans-Phytofluene + Acceptor <=> all-trans-zeta-Carotene + Reduced acceptor (R04787, EC 1.3.5.5, 1.3.99.28, 1.3.99.29, 1.3.99.31). Catalysed by 15-cis-phytoene desaturase: pds; phytoene desaturase: HFV01_05360.
(11) all-trans-zeta-Carotene <=> all-trans-Neurosporene. all-trans-zeta-Carotene + Reduced acceptor + Oxygen <=> all-trans-Neurosporene + 2 H2O + Acceptor (R04798, EC 1.3.5.6, 1.3.99.26, 1.3.99.28, 1.3.99.31). Catalysed by zeta-carotene desaturase: zds; phytoene desaturase: HFV01_05360.
(12) all-trans-Neurosporene <=> Lycopene. all-trans-Neurosporene + Reduced acceptor + Oxygen <=> Lycopene + Acceptor + 2 H2O (R04800, EC 1.3.5.6, 1.3.99.26, 1.3.99.31). Catalysed by zeta-carotene desaturase: zds; phytoene desaturase: HFV01_05360.

Valine/isoleucine biosynthesis, pyruvate => valine / 2-oxobutanoate => isoleucine (module M00019, complete in this genome)
(1) Pyruvate <=> (S)-2-Acetolactate. (S)-2-Acetolactate + CO2 <=> 2 Pyruvate (R00226, EC 2.2.1.6). Catalysed by acetolactate synthase I/II/III large subunit: ilvB (HFV01_03610), HFV01_06535, ilvB (HFV01_22655); acetolactate synthase I/III small subunit: ilvN (HFV01_12630).
(2) (S)-2-Acetolactate <=> 3-Hydroxy-3-methyl-2-oxobutanoic acid (R05071, EC 1.1.1.86). Catalysed by ketol-acid reductoisomerase: ilvC (HFV01_01490).
(3) 3-Hydroxy-3-methyl-2-oxobutanoic acid <=> (R)-2,3-Dihydroxy-3-methylbutanoate. (R)-2,3-Dihydroxy-3-methylbutanoate + NADP+ <=> 3-Hydroxy-3-methyl-2-oxobutanoic acid + NADPH + H+ (R04440, EC 1.1.1.86). Catalysed by ketol-acid reductoisomerase: ilvC.
- Alternative to steps 2-3: (S)-2-Acetolactate => (R)-2,3-Dihydroxy-3-methylbutanoate. (R)-2,3-Dihydroxy-3-methylbutanoate + NADP+ <=> (S)-2-Acetolactate + NADPH + H+ (R04439, EC 1.1.1.86). Catalysed by ketol-acid reductoisomerase: ilvC.
(4) (R)-2,3-Dihydroxy-3-methylbutanoate <=> 3-Methyl-2-oxobutanoic acid. (R)-2,3-Dihydroxy-3-methylbutanoate <=> 3-Methyl-2-oxobutanoic acid + H2O (R04441, EC 4.2.1.9). Catalysed by dihydroxy-acid dehydratase: ilvD (HFV01_24520).
(5) 3-Methyl-2-oxobutanoic acid <=> L-Valine. L-Valine + 2-Oxoglutarate <=> 3-Methyl-2-oxobutanoic acid + L-Glutamate (R01214, EC 2.6.1.42). Catalysed by branched-chain amino acid aminotransferase: HFV01_21185.
(6) New starting compound: 2-Oxobutanoate <=> (S)-2-Aceto-2-hydroxybutanoate. Pyruvate + 2-Oxobutanoate <=> (S)-2-Aceto-2-hydroxybutanoate + CO2 (R08648, EC 2.2.1.6). Catalysed by acetolactate synthase I/II/III large subunit: ilvB, HFV01_06535; acetolactate synthase I/III small subunit: ilvN.
(7) (S)-2-Aceto-2-hydroxybutanoate <=> (R)-3-Hydroxy-3-methyl-2-oxopentanoate (R05069, EC 1.1.1.86). Catalysed by ketol-acid reductoisomerase: ilvC.
(8) (R)-3-Hydroxy-3-methyl-2-oxopentanoate <=> (R)-2,3-Dihydroxy-3-methylpentanoate. (R)-2,3-Dihydroxy-3-methylpentanoate + NADP+ <=> (R)-3-Hydroxy-3-methyl-2-oxopentanoate + NADPH + H+ (R05068, EC 1.1.1.86). Catalysed by ketol-acid reductoisomerase: ilvC.
(9) (R)-2,3-Dihydroxy-3-methylpentanoate <=> (S)-3-Methyl-2-oxopentanoic acid. (R)-2,3-Dihydroxy-3-methylpentanoate <=> (S)-3-Methyl-2-oxopentanoic acid + H2O (R05070, EC 4.2.1.9). Catalysed by dihydroxy-acid dehydratase: ilvD.
(10) (S)-3-Methyl-2-oxopentanoic acid <=> L-Isoleucine. L-Isoleucine + 2-Oxoglutarate <=> (S)-3-Methyl-2-oxopentanoic acid + L-Glutamate (R02199, EC 2.6.1.42). Catalysed by branched-chain amino acid aminotransferase: HFV01_21185.

Heme biosynthesis, plants and bacteria, glutamate => heme (module M00121, complete in this genome)
(1) L-Glutamate <=> L-Glutamyl-tRNA(Glu). tRNA(Glu) + L-Glutamate + ATP <=> L-Glutamyl-tRNA(Glu) + Diphosphate + AMP (R05578, EC 6.1.1.17). Catalysed by glutamyl-tRNA synthetase: HFV01_18180.
(2) L-Glutamyl-tRNA(Glu) <=> (S)-4-Amino-5-oxopentanoate. L-Glutamyl-tRNA(Glu) + NADPH + H+ <=> (S)-4-Amino-5-oxopentanoate + tRNA(Glu) + NADP+ (R04109, EC 1.2.1.70). Catalysed by glutamyl-tRNA reductase: HFV01_23725.
(3) (S)-4-Amino-5-oxopentanoate <=> 5-Aminolevulinate. 5-Aminolevulinate <=> (S)-4-Amino-5-oxopentanoate (R02272, EC 5.4.3.8). Catalysed by glutamate-1-semialdehyde 2,1-aminomutase: hemL (HFV01_15595).
(4) 5-Aminolevulinate <=> Porphobilinogen. 2 5-Aminolevulinate <=> Porphobilinogen + 2 H2O (R00036, EC 4.2.1.24). Catalysed by porphobilinogen synthase: hemB (HFV01_20725).
(5) Porphobilinogen <=> Hydroxymethylbilane. 4 Porphobilinogen + H2O <=> Hydroxymethylbilane + 4 Ammonia (R00084, EC 2.5.1.61). Catalysed by hydroxymethylbilane synthase: hemC (HFV01_04295).
(6) Hydroxymethylbilane <=> Uroporphyrinogen III. Hydroxymethylbilane <=> Uroporphyrinogen III + H2O (R03165, EC 4.2.1.75). Catalysed by uroporphyrinogen III methyltransferase / synthase: cobA (HFV01_04460).
(7) Uroporphyrinogen III <=> Coproporphyrinogen III. Uroporphyrinogen III <=> Coproporphyrinogen III + 4 CO2 (R03197, EC 4.1.1.37). Catalysed by uroporphyrinogen decarboxylase: HFV01_00220.
(8) Coproporphyrinogen III <=> Protoporphyrinogen IX. Coproporphyrinogen III + Oxygen <=> Protoporphyrinogen IX + 2 CO2 + 2 H2O (R03220, EC 1.3.3.3). Catalysed by coproporphyrinogen III oxidase: hemF (HFV01_19425).
(9) Protoporphyrinogen IX <=> Protoporphyrin. Protoporphyrinogen IX + 3 Oxygen <=> Protoporphyrin + 3 Hydrogen peroxide (R03222, EC 1.3.3.4). Catalysed by protoporphyrinogen/coproporphyrinogen III oxidase: hemG (HFV01_26680).
(10) Protoporphyrin <=> Heme. Protoporphyrin + Fe2+ <=> Heme + 2 H+ (R00310, EC 4.98.1.1). Catalysed by protoporphyrin/coproporphyrin ferrochelatase: HFV01_04110, HFV01_13455.

Phylloquinone biosynthesis, chorismate (+ phytyl-PP) => phylloquinol (module M00932, complete in this genome)
(1) Chorismate <=> Isochorismate (R01717, EC 5.4.4.2). Catalysed by menaquinone-specific isochorismate synthase: HFV01_12795.
(2) Isochorismate <=> 2-Succinyl-5-enolpyruvyl-6-hydroxy-3-cyclohexene-1-carboxylate. Isochorismate + 2-Oxoglutarate <=> 2-Succinyl-5-enolpyruvyl-6-hydroxy-3-cyclohexene-1-carboxylate + CO2 (R08165, EC 2.2.1.9). Catalysed by 2-succinyl-5-enolpyruvyl-6-hydroxy-3-cyclohexene-1-carboxylate synthase: menD (HFV01_11860).
(3) 2-Succinyl-5-enolpyruvyl-6-hydroxy-3-cyclohexene-1-carboxylate <=> (1R,6R)-6-Hydroxy-2-succinylcyclohexa-2,4-diene-1-carboxylate. 2-Succinyl-5-enolpyruvyl-6-hydroxy-3-cyclohexene-1-carboxylate <=> (1R,6R)-6-Hydroxy-2-succinylcyclohexa-2,4-diene-1-carboxylate + Pyruvate (R08166, EC 4.2.99.20). Catalysed by 2-succinyl-6-hydroxy-2,4-cyclohexadiene-1-carboxylate synthase: menH (HFV01_02750).
(4) (1R,6R)-6-Hydroxy-2-succinylcyclohexa-2,4-diene-1-carboxylate <=> 2-Succinylbenzoate. 2-Succinylbenzoate + H2O <=> (1R,6R)-6-Hydroxy-2-succinylcyclohexa-2,4-diene-1-carboxylate (R04031, EC 4.2.1.113). Catalysed by o-succinylbenzoate synthase: HFV01_02735.
(5) 2-Succinylbenzoate <=> 2-Succinylbenzoyl-CoA. ATP + 2-Succinylbenzoate + CoA <=> AMP + Diphosphate + 2-Succinylbenzoyl-CoA (R04030, EC 6.2.1.26). Catalysed by o-succinylbenzoate---CoA ligase: HFV01_11420.
(6) 2-Succinylbenzoyl-CoA <=> 1,4-Dihydroxy-2-naphthoyl-CoA. 2-Succinylbenzoyl-CoA <=> 1,4-Dihydroxy-2-naphthoyl-CoA + H2O (R07263, EC 4.1.3.36). Catalysed by naphthoate synthase: menB (HFV01_10820).
(7) 1,4-Dihydroxy-2-naphthoyl-CoA <=> 1,4-Dihydroxy-2-naphthoate. 1,4-Dihydroxy-2-naphthoyl-CoA + H2O <=> 1,4-Dihydroxy-2-naphthoate + CoA (R07262, EC 3.1.2.28). Catalysed by 1,4-dihydroxy-2-naphthoyl-CoA hydrolase: HFV01_12890.
(8) 1,4-Dihydroxy-2-naphthoate => 2-Carboxy-1,4-naphthoquinone. Reaction R12254. No gene is listed for this step.
(9) 2-Carboxy-1,4-naphthoquinone + Phytyl diphosphate <=> 2-Phytyl-1,4-naphthoquinone. Phytyl diphosphate + 2-Carboxy-1,4-naphthoquinone <=> 2-Phytyl-1,4-naphthoquinone + Diphosphate + CO2 (R12255, EC 2.5.1.130). Catalysed by 2-carboxy-1,4-naphthoquinone phytyltransferase: HFV01_12780.
(10) 2-Phytyl-1,4-naphthoquinone <=> Demethylphylloquinol. 2-Phytyl-1,4-naphthoquinone + NADPH + H+ <=> Demethylphylloquinol + NADP+ (R11061, EC 1.6.5.12). Catalysed by demethylphylloquinone reductase: HFV01_11460.
(11) Demethylphylloquinol <=> Phylloquinol. Demethylphylloquinol + S-Adenosyl-L-methionine <=> Phylloquinol + S-Adenosyl-L-homocysteine (R04994, EC 2.1.1.329). Catalysed by demethylphylloquinol methyltransferase: ubiE (HFV01_01615).

C5 isoprenoid biosynthesis, non-mevalonate pathway (module M00096, complete in this genome)
(1) D-Glyceraldehyde 3-phosphate + Pyruvate <=> 1-Deoxy-D-xylulose 5-phosphate. Pyruvate + D-Glyceraldehyde 3-phosphate <=> 1-Deoxy-D-xylulose 5-phosphate + CO2 (R05636, EC 2.2.1.7). Catalysed by 1-deoxy-D-xylulose-5-phosphate synthase: HFV01_01685.
(2) 1-Deoxy-D-xylulose 5-phosphate <=> 2-C-Methyl-D-erythritol 4-phosphate. 2-C-Methyl-D-erythritol 4-phosphate + NADP+ <=> 1-Deoxy-D-xylulose 5-phosphate + NADPH + H+ (R05688, EC 1.1.1.267). Catalysed by 1-deoxy-D-xylulose-5-phosphate reductoisomerase: HFV01_05890.
(3) 2-C-Methyl-D-erythritol 4-phosphate <=> 4-(Cytidine 5'-diphospho)-2-C-methyl-D-erythritol. 2-C-Methyl-D-erythritol 4-phosphate + CTP <=> 4-(Cytidine 5'-diphospho)-2-C-methyl-D-erythritol + Diphosphate (R05633, EC 2.7.7.60). Catalysed by 2-C-methyl-D-erythritol 4-phosphate cytidylyltransferase: HFV01_11000.
(4) 4-(Cytidine 5'-diphospho)-2-C-methyl-D-erythritol <=> 2-Phospho-4-(cytidine 5'-diphospho)-2-C-methyl-D-erythritol. 4-(Cytidine 5'-diphospho)-2-C-methyl-D-erythritol + ATP <=> 2-Phospho-4-(cytidine 5'-diphospho)-2-C-methyl-D-erythritol + ADP (R05634, EC 2.7.1.148). Catalysed by 4-diphosphocytidyl-2-C-methyl-D-erythritol kinase: HFV01_22120.
(5) 2-Phospho-4-(cytidine 5'-diphospho)-2-C-methyl-D-erythritol <=> 2-C-Methyl-D-erythritol 2,4-cyclodiphosphate. 2-Phospho-4-(cytidine 5'-diphospho)-2-C-methyl-D-erythritol <=> 2-C-Methyl-D-erythritol 2,4-cyclodiphosphate + CMP (R05637, EC 4.6.1.12). Catalysed by 2-C-methyl-D-erythritol 2,4-cyclodiphosphate synthase: HFV01_15725.
(6) 2-C-Methyl-D-erythritol 2,4-cyclodiphosphate <=> 1-Hydroxy-2-methyl-2-butenyl 4-diphosphate. 2-C-Methyl-D-erythritol 2,4-cyclodiphosphate + 2 Reduced ferredoxin <=> 1-Hydroxy-2-methyl-2-butenyl 4-diphosphate + H2O + 2 Oxidized ferredoxin (R08689, EC 1.17.7.1). Catalysed by (E)-4-hydroxy-3-methylbut-2-enyl-diphosphate synthase: ispG (HFV01_00425). Alternatively: 1-Hydroxy-2-methyl-2-butenyl 4-diphosphate + H2O + Oxidized flavodoxin <=> 2-C-Methyl-D-erythritol 2,4-cyclodiphosphate + Reduced flavodoxin (R10859, EC 1.17.7.3). Catalysed by (E)-4-hydroxy-3-methylbut-2-enyl-diphosphate synthase: ispG.
(7) 1-Hydroxy-2-methyl-2-butenyl 4-diphosphate <=> Isopentenyl diphosphate. 1-Hydroxy-2-methyl-2-butenyl 4-diphosphate + 2 Reduced ferredoxin + 2 H+ <=> Isopentenyl diphosphate + 2 Oxidized ferredoxin + H2O (R05884, EC 1.17.7.4). Catalysed by 4-hydroxy-3-methylbut-2-en-1-yl diphosphate reductase: HFV01_15930.
(8) Isopentenyl diphosphate <=> Dimethylallyl diphosphate (R01123, EC 5.3.3.2). Catalysed by isopentenyl-diphosphate Delta-isomerase: HFV01_02555.

Lysine biosynthesis, DAP aminotransferase pathway, aspartate => lysine (module M00527, complete in this genome)
(1) L-Aspartate <=> 4-Phospho-L-aspartate. ATP + L-Aspartate <=> ADP + 4-Phospho-L-aspartate (R00480, EC 2.7.2.4). Catalysed by aspartate kinase: HFV01_18010.
(2) 4-Phospho-L-aspartate <=> L-Aspartate 4-semialdehyde. L-Aspartate 4-semialdehyde + Orthophosphate + NADP+ <=> 4-Phospho-L-aspartate + NADPH + H+ (R02291, EC 1.2.1.11). Catalysed by aspartate-semialdehyde dehydrogenase: HFV01_02710.
(3) L-Aspartate 4-semialdehyde <=> (2S,4S)-4-Hydroxy-2,3,4,5-tetrahydrodipicolinate. L-Aspartate 4-semialdehyde + Pyruvate <=> (2S,4S)-4-Hydroxy-2,3,4,5-tetrahydrodipicolinate + H2O (R10147, EC 4.3.3.7). Catalysed by 4-hydroxy-tetrahydrodipicolinate synthase: dapA (HFV01_02715).
(4) (2S,4S)-4-Hydroxy-2,3,4,5-tetrahydrodipicolinate <=> 2,3,4,5-Tetrahydrodipicolinate. 2,3,4,5-Tetrahydrodipicolinate + NAD+ + H2O <=> (2S,4S)-4-Hydroxy-2,3,4,5-tetrahydrodipicolinate + NADH + H+ (R04198, EC 1.17.1.8). Catalysed by 4-hydroxy-tetrahydrodipicolinate reductase: HFV01_23795. Alternatively: 2,3,4,5-Tetrahydrodipicolinate + NADP+ + H2O <=> (2S,4S)-4-Hydroxy-2,3,4,5-tetrahydrodipicolinate + NADPH + H+ (R04199, EC 1.17.1.8). Catalysed by 4-hydroxy-tetrahydrodipicolinate reductase: HFV01_23795.
(5) 2,3,4,5-Tetrahydrodipicolinate <=> LL-2,6-Diaminoheptanedioate. LL-2,6-Diaminoheptanedioate + 2-Oxoglutarate <=> 2,3,4,5-Tetrahydrodipicolinate + L-Glutamate + H2O (R07613, EC 2.6.1.83). Catalysed by LL-diaminopimelate aminotransferase: HFV01_04605, HFV01_17435, HFV01_23515.
(6) LL-2,6-Diaminoheptanedioate <=> meso-2,6-Diaminoheptanedioate (R02735, EC 5.1.1.7). Catalysed by diaminopimelate epimerase: HFV01_21175.
(7) meso-2,6-Diaminoheptanedioate <=> L-Lysine. meso-2,6-Diaminoheptanedioate <=> L-Lysine + CO2 (R00451, EC 4.1.1.20). Catalysed by diaminopimelate decarboxylase: lysA (HFV01_19070), HFV01_27055.

Tryptophan biosynthesis, chorismate => tryptophan (module M00023, complete in this genome)
(1) Chorismate <=> Anthranilate. Chorismate + Ammonia <=> Anthranilate + Pyruvate + H2O (R00985, EC 4.1.3.27). Catalysed by anthranilate synthase component I: trpE (HFV01_15360); anthranilate synthase component II: HFV01_20915. Alternatively: Chorismate + L-Glutamine <=> Anthranilate + Pyruvate + L-Glutamate (R00986, EC 4.1.3.27). Catalysed by anthranilate synthase component I: trpE; anthranilate synthase component II: HFV01_20915.
(2) Anthranilate <=> N-(5-Phospho-D-ribosyl)anthranilate. N-(5-Phospho-D-ribosyl)anthranilate + Diphosphate <=> Anthranilate + 5-Phospho-alpha-D-ribose 1-diphosphate (R01073, EC 2.4.2.18). Catalysed by anthranilate phosphoribosyltransferase: trpD (HFV01_30540).
(3) N-(5-Phospho-D-ribosyl)anthranilate <=> 1-(2-Carboxyphenylamino)-1-deoxy-D-ribulose 5-phosphate (R03509, EC 5.3.1.24). Catalysed by phosphoribosylanthranilate isomerase: HFV01_24170.
(4) 1-(2-Carboxyphenylamino)-1-deoxy-D-ribulose 5-phosphate <=> Indoleglycerol phosphate. 1-(2-Carboxyphenylamino)-1-deoxy-D-ribulose 5-phosphate <=> Indoleglycerol phosphate + CO2 + H2O (R03508, EC 4.1.1.48). Catalysed by indole-3-glycerol phosphate synthase: trpC (HFV01_22140).
(5) Indoleglycerol phosphate <=> L-Tryptophan. L-Serine + Indoleglycerol phosphate <=> L-Tryptophan + D-Glyceraldehyde 3-phosphate + H2O (R02722, EC 4.2.1.20). Catalysed by tryptophan synthase alpha chain: trpA (HFV01_15860); tryptophan synthase beta chain: trpB (HFV01_10725).

Threonine biosynthesis, aspartate => homoserine => threonine (module M00018, complete in this genome)
(1) L-Aspartate <=> 4-Phospho-L-aspartate. Reaction R00480 (HFV01_18010), as in step 1 of module M00527.
(2) 4-Phospho-L-aspartate <=> L-Aspartate 4-semialdehyde. Reaction R02291 (HFV01_02710), as in step 2 of module M00527.
(3) L-Aspartate 4-semialdehyde <=> L-Homoserine. L-Homoserine + NAD+ <=> L-Aspartate 4-semialdehyde + NADH + H+ (R01773, EC 1.1.1.3). Catalysed by homoserine dehydrogenase: HFV01_18965. Alternatively: L-Homoserine + NADP+ <=> L-Aspartate 4-semialdehyde + NADPH + H+ (R01775, EC 1.1.1.3). Catalysed by homoserine dehydrogenase: HFV01_18965.
(4) L-Homoserine <=> O-Phospho-L-homoserine. ATP + L-Homoserine <=> ADP + O-Phospho-L-homoserine (R01771, EC 2.7.1.39). Catalysed by homoserine kinase: HFV01_25075.
(5) O-Phospho-L-homoserine <=> L-Threonine. O-Phospho-L-homoserine + H2O <=> L-Threonine + Orthophosphate (R01466, EC 4.2.3.1). Catalysed by threonine synthase: HFV01_19095, HFV01_30520.

Trehalose biosynthesis, D-glucose-1P => trehalose (module M00565, complete in this genome)
(1) D-Glucose 1-phosphate <=> ADP-glucose. ATP + D-Glucose 1-phosphate <=> Diphosphate + ADP-glucose (R00948, EC 2.7.7.27). Catalysed by glucose-1-phosphate adenylyltransferase: HFV01_22380.
(2) ADP-glucose <=> Amylose. ADP-glucose + Amylose <=> ADP + Amylose (R02421, EC 2.4.1.21). Catalysed by starch synthase: glgA (HFV01_05895), glgA (HFV01_29085).
(3) Amylose <=> Starch (R02110, EC 2.4.1.18). Catalysed by 1,4-alpha-glucan branching enzyme: glgB (HFV01_29880); 1,4-alpha-glucan branching enzyme: HFV01_30000.
(4) Starch <=> Maltodextrin. Starch + n H2O <=> (n+1) Maltodextrin (R11261, EC 3.2.1.68). Catalysed by isoamylase: glgX (HFV01_27945), glgX (HFV01_28470).
(5) Maltodextrin <=> 1-alpha-D-[(1->4)-alpha-D-Glucosyl](n-1)-alpha-D-glucopyranoside (R01824, EC 5.4.99.15). Catalysed by (1->4)-alpha-D-glucan 1-alpha-D-glucosylmutase: treY (HFV01_28135).
(6) 1-alpha-D-[(1->4)-alpha-D-Glucosyl](n-1)-alpha-D-glucopyranoside <=> alpha,alpha-Trehalose. 1-alpha-D-[(1->4)-alpha-D-Glucosyl](n-1)-alpha-D-glucopyranoside + H2O <=> alpha,alpha-Trehalose + Maltodextrin (R11256, EC 3.2.1.141). Catalysed by maltooligosyltrehalose trehalohydrolase: treZ (HFV01_28130).

Ornithine-ammonia cycle (module M00978, complete in this genome)
(1) Ammonia <=> L-Glutamine. ATP + L-Glutamate + Ammonia <=> ADP + Orthophosphate + L-Glutamine (R00253, EC 6.3.1.2). Catalysed by glutamine synthetase: glnA (HFV01_17095).
(2) L-Glutamine <=> Carbamoyl phosphate. 2 ATP + L-Glutamine + HCO3- + H2O <=> 2 ADP + Orthophosphate + L-Glutamate + Carbamoyl phosphate (R00575, EC 6.3.5.5). Catalysed by carbamoyl-phosphate synthase large subunit: carB (HFV01_01230); carbamoyl-phosphate synthase small subunit: carA (HFV01_09935).
(3) Carbamoyl phosphate <=> L-Citrulline. Carbamoyl phosphate + L-Ornithine <=> Orthophosphate + L-Citrulline (R01398, EC 2.1.3.3). Catalysed by ornithine carbamoyltransferase: argF (HFV01_17320).
(4) L-Citrulline <=> N-(L-Arginino)succinate. ATP + L-Citrulline + L-Aspartate <=> AMP + Diphosphate + N-(L-Arginino)succinate (R01954, EC 6.3.4.5). Catalysed by argininosuccinate synthase: HFV01_13715.
(5) N-(L-Arginino)succinate <=> L-Arginine. N-(L-Arginino)succinate <=> Fumarate + L-Arginine (R01086, EC 4.3.2.1). Catalysed by argininosuccinate lyase: argH (HFV01_12510).
(6) L-Arginine <=> CO2 + Ammonia. L-Arginine + 2 H2O <=> L-Ornithine + CO2 + 2 Ammonia (R13308, EC 3.5.3.27). Catalysed by arginine dihydrolase / ornithine cyclodeaminase: HFV01_01950.

Pantothenate biosynthesis, valine/L-aspartate => pantothenate (module M00119, complete in this genome)
(1) L-Valine <=> 3-Methyl-2-oxobutanoic acid. Reaction R01214 (HFV01_21185), as in step 5 of module M00019.
(2) 3-Methyl-2-oxobutanoic acid <=> 2-Dehydropantoate. 5,10-Methylenetetrahydrofolate + 3-Methyl-2-oxobutanoic acid + H2O <=> Tetrahydrofolate + 2-Dehydropantoate (R01226, EC 2.1.2.11). Catalysed by 3-methyl-2-oxobutanoate hydroxymethyltransferase: panB (HFV01_08105).
(3) 2-Dehydropantoate <=> (R)-Pantoate. (R)-Pantoate + NADP+ <=> 2-Dehydropantoate + NADPH + H+ (R02472, EC 1.1.1.169). Catalysed by 2-dehydropantoate 2-reductase: HFV01_12895.
(4) New starting compound: L-Aspartate <=> beta-Alanine. L-Aspartate <=> beta-Alanine + CO2 (R00489, EC 4.1.1.11). Catalysed by aspartate 1-decarboxylase: HFV01_15100.
(5) (R)-Pantoate + beta-Alanine <=> Pantothenate. ATP + (R)-Pantoate + beta-Alanine <=> AMP + Diphosphate + Pantothenate (R02473, EC 6.3.2.1). Catalysed by pantoate ligase / CMP/dCMP kinase: HFV01_10835.

Leucine biosynthesis, 2-oxoisovalerate => 2-oxoisocaproate (module M00432, complete in this genome)
(1) 3-Methyl-2-oxobutanoic acid + Acetyl-CoA <=> alpha-Isopropylmalate. alpha-Isopropylmalate + CoA <=> Acetyl-CoA + 3-Methyl-2-oxobutanoic acid + H2O (R01213, EC 2.3.3.13). Catalysed by 2-isopropylmalate synthase: cimA (HFV01_22650), HFV01_27965.
(2) alpha-Isopropylmalate <=> (2R,3S)-3-Isopropylmalate. alpha-Isopropylmalate <=> 2-Isopropylmaleate + H2O (R03968, EC 4.2.1.33). Catalysed by 3-isopropylmalate/(R)-2-methylmalate dehydratase large subunit: leuC (HFV01_27095); 3-isopropylmalate/(R)-2-methylmalate dehydratase small subunit: leuD (HFV01_27100). Then: (2R,3S)-3-Isopropylmalate <=> 2-Isopropylmaleate + H2O (R04001, EC 4.2.1.33). Catalysed by 3-isopropylmalate/(R)-2-methylmalate dehydratase large subunit: leuC; 3-isopropylmalate/(R)-2-methylmalate dehydratase small subunit: leuD.
(3) (2R,3S)-3-Isopropylmalate => 4-Methyl-2-oxopentanoate. (2R,3S)-3-Isopropylmalate + NAD+ <=> (2S)-2-Isopropyl-3-oxosuccinate + NADH + H+ (R04426, EC 1.1.1.85). Catalysed by 3-isopropylmalate dehydrogenase: leuB (HFV01_07115). Then: 4-Methyl-2-oxopentanoate + CO2 <=> (2S)-2-Isopropyl-3-oxosuccinate (R01652). Non-enzymatic.

dTDP-L-Rha biosynthesis, Glc-1P => dTDP-L-Rha (module M00793, complete in this genome)
(1) D-Glucose 1-phosphate <=> dTDP-glucose. dTTP + D-Glucose 1-phosphate <=> Diphosphate + dTDP-glucose (R02328, EC 2.7.7.24). Catalysed by glucose-1-phosphate thymidylyltransferase: HFV01_17460.
(2) dTDP-glucose <=> dTDP-4-oxo-6-deoxy-D-glucose. dTDP-glucose <=> dTDP-4-oxo-6-deoxy-D-glucose + H2O (R06513, EC 4.2.1.46). Catalysed by dTDP-glucose 4,6-dehydratase: rfbB (HFV01_10120).
(3) dTDP-4-oxo-6-deoxy-D-glucose <=> dTDP-4-dehydro-beta-L-rhamnose (R06514, EC 5.1.3.13). Catalysed by dTDP-4-dehydrorhamnose 3,5-epimerase: rfbC (HFV01_17470), HFV01_27470, rfbC (HFV01_27480).
(4) dTDP-4-dehydro-beta-L-rhamnose <=> dTDP-L-rhamnose. dTDP-L-rhamnose + NADP+ <=> dTDP-4-dehydro-beta-L-rhamnose + NADPH + H+ (R02777, EC 1.1.1.133). Catalysed by dTDP-4-dehydrorhamnose reductase: rfbD (HFV01_17465), HFV01_24435.

Zeaxanthin biosynthesis, lycopene => beta-carotene => zeaxanthin (module M01045, complete in this genome)
(1) Lycopene <=> gamma-Carotene (R05341, EC 5.5.1.19). Catalysed by lycopene cyclase CruA: HFV01_30415; lycopene cyclase CruP: HFV01_04095.
(2) gamma-Carotene <=> beta-Carotene (R03824, EC 5.5.1.19). Catalysed by lycopene cyclase CruA: HFV01_30415; lycopene cyclase CruP: HFV01_04095.
(3) beta-Carotene <=> beta-Cryptoxanthin. beta-Carotene + 2 Reduced ferredoxin + H+ + Oxygen <=> beta-Cryptoxanthin + 2 Oxidized ferredoxin + H2O (R07558, EC 1.14.13.-). Catalysed by beta-carotene hydroxylase: HFV01_26390.
